Cardiolipin Biosynthesis CL(13:0/i-14:0/18:0/a-25:0) (PW273656)

Organism: Mus musculus
Category: Metabolic
Propagated by homology from PW199156

Description
Cardiolipin (CL) is an important component of the inner mitochondrial membrane where it constitutes about 20% of the total lipid composition. It is essential for the optimal function of numerous enzymes that are involved in mitochondrial energy metabolism (Wikipedia). Cardiolipin biosynthesis occurs mainly in the mitochondria, but there also exists an alternative synthesis route for CDP-diacylglycerol that takes place in the endoplasmic reticulum. This second route may supplement this pathway. All membrane-localized enzymes are coloured dark green in the image. First, dihydroxyacetone phosphate (or glycerone phosphate) from glycolysis is used by the cytosolic enzyme glycerol-3-phosphate dehydrogenase [NAD(+)] to synthesize sn-glycerol 3-phosphate. Second, the mitochondrial outer membrane enzyme glycerol-3-phosphate acyltransferase esterifies an acyl-group to the sn-1 position of sn-glycerol 3-phosphate to form 1-acyl-sn-glycerol 3-phosphate (lysophosphatidic acid or LPA). Third, the enzyme 1-acyl-sn-glycerol-3-phosphate acyltransferase converts LPA into phosphatidic acid (PA or 1,2-diacyl-sn-glycerol 3-phosphate) by esterifying an acyl-group to the sn-2 position of the glycerol backbone. PA is then transferred to the inner mitochondrial membrane to continue cardiolipin synthesis. Fourth, magnesium-dependent phosphatidate cytidylyltransferase catalyzes the conversion of PA into CDP-diacylglycerol. Fifth, CDP-diacylglycerol--glycerol-3-phosphate 3-phosphatidyltransferase synthesizes phosphatidylglycerophosphate (PGP). Sixth, phosphatidylglycerophosphatase and protein-tyrosine phosphatase dephosphorylates PGP to form phosphatidylglycerol (PG). Last, cardiolipin synthase catalyzes the synthesis of cardiolipin by transferring a phosphatidyl group from a second CDP-diacylglycerol to PG. It requires a divalent metal cation cofactor.